Organism: Saccharomyces cerevisiae
Category: Metabolite Pathway / Metabolic

## Summary
The biosynthesis of cardiolipin (CL) begins in the endoplasmic reticulum. Glycerone phosphate interacts with an NADPH resulting in the release of NADP and glycerol 3-phosphate. Glycerol 3-phosphate reacts with glycerol-3-phosphate O-acyltransferase resulting in the release of 1-acyl-sn-glycerol 3-phosphate (lysophosphatidic acid or LysoPA). The resulting compound reacts with an acyl-CoA via lysophosphatidate acyltransferase, resulting in the release of a phosphatidic acid (PA or 1,2-diacyl-sn-glycerol 3-phosphate). Phosphatidic acid is transported to the mitochondrial outer membrane. Once in, it gets transported into the mitochondrial inner membrane. The phosphatidic acid reacts with cytidine triphosphate through a phosphatidate cytidyltransferase resulting in the release of a CDP-diacylglycerol (CDP-DG). The resulting compound reacts with a glycerol 3-phosphate through a CDP-diacylglycerol-glycerol-3-phosphate 3-phosphatidyltransferase resulting in the release of cytidine monophosphate and phosphatidylglycerophosphate (PGP). PGP reacts with phosphatidylglycerophosphatase GEP4 resulting in the release of phosphatidylglycerol (PG). PG reacts with a CDP-DG through a cardiolipin synthase resulting in the release of CL and cytidine monophosphate. Cardiolipin remodelling begins with the removal of an acyl chain to form 1-monolysocardiolipin (1-MLCL) via the lipase Cld1p. This is followed by the enzyme Taz1p transferring an acyl chain from a phospholipid (e.g. phosphatidylcholine) to reform cardiolipin.

## Steps
1. Hydrogen Ion + Glycerone phosphate + NADPH => NADP + Glycerol 3-phosphate
2. (2E)-Hexadecenoyl-CoA + Glycerol 3-phosphate => Coenzyme A + 1-palmitoylglycerol 3-phosphate; catalysed by Glycerol-3-phosphate O-acyltransferase (GPT2, SCT1)
3. Palmityl-CoA + 1-palmitoylglycerol 3-phosphate => Coenzyme A + PA(14:1(9Z)/14:1(11Z)); catalysed by oleoyl-CoA: lysophosphatidate acyltransferase (LOA1, ALE1, TGL4, SLC1, TGL5)
4. Transport: PA(14:1(9Z)/14:1(11Z)) [Endoplasmic Reticulum] => PA(14:1(9Z)/14:1(11Z)) [Mitochondrial Outer Membrane]; transporter: ERMES COMPLEX (MMM1, MDM12, MDM10, MDM34)
5. Transport: PA(14:1(9Z)/14:1(11Z)) [Mitochondrial Outer Membrane] => PA(14:1(9Z)/14:1(11Z)) [Inner Membrane]; transporter: Ups1/Mdm35p heterodimer (UPS1, MDM35)
6. Cytidine triphosphate + Hydrogen Ion + PA(14:1(9Z)/14:1(11Z)) => CDP-DG(14:1(9Z)/14:1(11Z)) + Pyrophosphate; catalysed by Phosphatidate cytidylyltransferase (CDS1, TAM41); EC 2.7.7.41
7. CDP-DG(14:1(9Z)/14:1(11Z)) + Glycerol 3-phosphate => Cytidine monophosphate + PGP(16:0/16:0) + Hydrogen Ion; catalysed by CDP-diacylglycerol--glycerol-3-phosphate 3-phosphatidyltransferase (PGS1); EC 2.7.8.5
8. Water + PGP(16:0/16:0) => PG(16:0/16:0) + Phosphate; catalysed by Phosphatidylglycerophosphatase GEP4, mitochondrial (GEP4); EC 3.1.3.27
9. PG(16:0/16:0) + CDP-DG(16:1(9Z)/28:1(9Z)) => Cytidine monophosphate + CL(14:1(9Z)/14:1(11Z)/16:1(9Z)/28:1(9Z)) + Hydrogen Ion; catalysed by Cardiolipin synthase (CMP-forming) (CRD1); EC 2.7.8.41
10. CL(14:1(9Z)/14:1(11Z)/16:1(9Z)/28:1(9Z)) => CL(14:1(9Z)/14:1(11Z)/16:1(9Z)/28:1(9Z)) (the change is not specified)
11. CL(14:1(9Z)/14:1(11Z)/16:1(9Z)/28:1(9Z)) => 1-MLCL(0:0/16:0/16:0/16:0); catalysed by lipase Cldp1 (CENPK1137D_3078)
12. 1-MLCL(0:0/16:0/16:0/16:0) => 2-MLCL(16:0/16:0/16:0/0:0)
13. 2-MLCL(16:0/16:0/16:0/0:0) => 2-MLCL(16:0/16:0/16:0/0:0) (the change is not specified)
14. 2-MLCL(16:0/16:0/16:0/0:0) => CL(14:1(9Z)/14:1(11Z)/16:1(9Z)/28:1(9Z)); catalysed by transacylase Taz1p (CENPK1137D_1833)

## Proteins
Glycerol-3-phosphate O-acyltransferase 2 (GPT2, P36148); Glycerol-3-phosphate O-acyltransferase 1 (SCT1, P32784); acyl-CoA:lyso-phospholipid acyltransferase (ALE1, Q08548); Probable 1-acyl-sn-glycerol-3-phosphate acyltransferase (SLC1, P33333); Lipase 4 (TGL4, P36165); Lysophosphatidic acid:oleoyl-CoA acyltransferase 1 (LOA1, Q06508); Lipase 5 (TGL5, Q12043); CDP-diacylglycerol--glycerol-3-phosphate 3-phosphatidyltransferase (PGS1, P25578); Phosphatidate cytidylyltransferase, mitochondrial (TAM41, P53230); Phosphatidylglycerophosphatase GEP4, mitochondrial (GEP4, P38812); Protein UPS1, mitochondrial (UPS1, Q05776); Mitochondrial distribution and morphology protein 34 (MDM34, P53083); Phosphatidate cytidylyltransferase (CDS1, P38221); Mitochondrial distribution and morphology protein 35 (MDM35, O60200); Maintenance of mitochondrial morphology protein 1 (MMM1, P41800); Mitochondrial distribution and morphology protein 10 (MDM10, P18409); Mitochondrial distribution and morphology protein 12 (MDM12, Q92328); Cardiolipin synthase (CMP-forming) (CRD1, Q07560); lipase Cldp1 (CENPK1137D_3078, N1P9W4); transacylase Taz1p (CENPK1137D_1833, N1NWI7)

## Metabolites
(2E)-Hexadecenoyl-CoA; 1-MLCL(0:0/16:0/16:0/16:0); 1-palmitoylglycerol 3-phosphate; 2-MLCL(16:0/16:0/16:0/0:0); CDP-DG(14:1(9Z)/14:1(11Z)); CDP-DG(16:1(9Z)/28:1(9Z)); CL(14:1(9Z)/14:1(11Z)/16:1(9Z)/28:1(9Z)); Coenzyme A; Cytidine monophosphate; Cytidine triphosphate; Glycerol 3-phosphate; Glycerone phosphate; Hydrogen Ion; NADP; NADPH; PA(14:1(9Z)/14:1(11Z)); PG(16:0/16:0); PGP(16:0/16:0); Palmityl-CoA; Phosphate; Pyrophosphate; Water

## References
PMID 8196651, PMID 7961476, PMID 15210723, PMID 7476212, PMID 8789261, PMID 9169874, PMID 11544256, PMID 8196765, PMID 24374639, PMID 7608137, PMID 1332308, PMID 8972579, PMID 8203164

Pathway: Cardiolipin Biosynthesis CL(14:1(9Z)/14:1(11Z)/16:1(9Z)/28:1(9Z)) (SMP0009605, PW010463)